Glycerophospholipid metabolism - Helicobacter pylori P12
KEGG pathway hpp00564
Organism: Helicobacter pylori P12 (Prokaryotes > Bacteria > Campylobacterota > Helicobacter)
Derived from the reference map by orthology, which does not show that the pathway is active here.
Class: Metabolism > Lipid metabolism

Phosphatidylethanolamine (PE) biosynthesis, PA => PS => PE (module M00093, complete in this genome)
(1) Phosphatidate => CDP-diacylglycerol. CTP + Phosphatidate <=> Diphosphate + CDP-diacylglycerol (R01799, EC 2.7.7.41). Catalysed by phosphatidate cytidylyltransferase: cdsA (HPP12_0216).
(2) CDP-diacylglycerol => Phosphatidylserine. CDP-diacylglycerol + L-Serine <=> CMP + Phosphatidylserine (R01800, EC 2.7.8.8). Catalysed by CDP-diacylglycerol---serine O-phosphatidyltransferase: pssA (HPP12_0373).
(3) Phosphatidylserine => Phosphatidylethanolamine. Phosphatidylserine <=> Phosphatidylethanolamine + CO2 (R02055, EC 4.1.1.65). Catalysed by phosphatidylserine decarboxylase: psd (HPP12_1356).

Further reactions
1,2-Diacyl-sn-glycerol => Phosphatidate. ATP + 1,2-Diacyl-sn-glycerol <=> ADP + Phosphatidate (R02240, EC 2.7.1.107). Catalysed by diacylglycerol kinase (ATP): dgkA (HPP12_0710).
Phosphatidylcholine => 1-Acyl-sn-glycero-3-phosphocholine. Phosphatidylcholine + H2O <=> 1-Acyl-sn-glycero-3-phosphocholine + Fatty acid (R01315, EC 3.1.1.4). Catalysed by phospholipase A1/A2: pldA (HPP12_0507).
Phosphatidylcholine => 2-Acyl-sn-glycero-3-phosphocholine. Phosphatidylcholine + H2O <=> 2-Acyl-sn-glycero-3-phosphocholine + Fatty acid (R01316, EC 3.1.1.32). Catalysed by phospholipase A1/A2: pldA.
sn-Glycerol 3-phosphate <=> Glycerone phosphate. sn-Glycerol 3-phosphate + NAD+ <=> Glycerone phosphate + NADH + H+ (R00842, EC 1.1.1.94). Catalysed by glycerol-3-phosphate dehydrogenase (NAD(P)+): gpsA (HPP12_0957).
1-Acyl-sn-glycerol 3-phosphate => Phosphatidate. Phosphatidate + CoA <=> 1-Acyl-sn-glycerol 3-phosphate + Acyl-CoA (R02241, EC 2.3.1.51). Catalysed by 1-acyl-sn-glycerol-3-phosphate acyltransferase: plsC (HPP12_1311).
sn-Glycerol 3-phosphate <=> Glycerone phosphate. sn-Glycerol 3-phosphate + NADP+ <=> Glycerone phosphate + NADPH + H+ (R00844, EC 1.1.1.94). Catalysed by glycerol-3-phosphate dehydrogenase (NAD(P)+): gpsA.
sn-Glycerol 3-phosphate => 1-Acyl-sn-glycerol 3-phosphate. Acyl phosphate + sn-Glycerol 3-phosphate <=> 1-Acyl-sn-glycerol 3-phosphate + Orthophosphate (R12241, EC 2.3.1.275). Catalysed by acyl phosphate:glycerol-3-phosphate acyltransferase: HPP12_1487.
Phosphatidylserine => 2-Acyl-sn-glycero-3-phosphoserine. Phosphatidylserine + H2O <=> 2-Acyl-sn-glycero-3-phosphoserine + Fatty acid (R04034, EC 3.1.1.32). Catalysed by phospholipase A1/A2: pldA.
Phosphatidylethanolamine => 1-Acyl-sn-glycero-3-phosphoethanolamine. Phosphatidylethanolamine + H2O <=> 1-Acyl-sn-glycero-3-phosphoethanolamine + Fatty acid (R02053, EC 3.1.1.4). Catalysed by phospholipase A1/A2: pldA.
Phosphatidylethanolamine => 2-Acyl-sn-glycero-3-phosphoethanolamine. Phosphatidylethanolamine + H2O <=> 2-Acyl-sn-glycero-3-phosphoethanolamine + Fatty acid (R02054, EC 3.1.1.32). Catalysed by phospholipase A1/A2: pldA.
CDP-diacylglycerol => Phosphatidate. CDP-diacylglycerol + H2O <=> CMP + Phosphatidate (R01797, EC 3.6.1.26). Catalysed by CDP-diacylglycerol pyrophosphatase: cdh (HPP12_0871).
CDP-diacylglycerol => Phosphatidylglycerophosphate. CDP-diacylglycerol + sn-Glycerol 3-phosphate <=> CMP + Phosphatidylglycerophosphate (R01801, EC 2.7.8.5). Catalysed by CDP-diacylglycerol---glycerol-3-phosphate 3-phosphatidyltransferase: pgsA (HPP12_0427).
Phosphatidylglycerophosphate => Phosphatidylglycerol. Phosphatidylglycerophosphate + H2O <=> Phosphatidylglycerol + Orthophosphate (R02029, EC 3.1.3.27). Catalysed by phosphatidylglycerophosphatase A: pgpA (HPP12_0746).

Modules complete in this genome
Phosphatidylethanolamine (PE) biosynthesis, PA => PS => PE (M00093)
